Folate biosynthesis in Chlamydia psittaci GR9
Subsystem of Path2Models BMID000000142051, a genome-scale metabolic model of Chlamydia psittaci GR9. It holds 10 reactions and 3 genes.
The model assigns no subsystems; reactions are grouped by the KEGG pathway of their KEGG reaction, so a group may be only a fragment of its pathway. Arrows are two-way because the pipeline did not curate directions.

1. dihydrofolate:NAD+ oxidoreductase, EC 1.5.1.3
   H(+) + NADH(2-) + folate ⇌ dihydrofolate(2-) + NAD(+)  (intracellular)
   Genes: B598_1069
   KEGG R02235

2. 5,6,7,8-tetrahydrofolate:NAD+ oxidoreductase, EC 1.5.1.3
   H(+) + NADH(2-) + dihydrofolate(2-) ⇌ (6S)-5,6,7,8-tetrahydrofolate + NAD(+)  (intracellular)
   Genes: B598_1069
   KEGG R00936

3. 5,6,7,8-tetrahydrofolate:NAD+ oxidoreductase, EC 1.5.1.3
   2 H(+) + 2 NADH(2-) + folate ⇌ (6S)-5,6,7,8-tetrahydrofolate + 2 NAD(+)  (intracellular)
   Genes: B598_1069
   KEGG R00937

4. 5,6,7,8-tetrahydrofolate:NADP+ oxidoreductase, EC 1.5.1.3
   H(+) + dihydrofolate(2-) + NADPH ⇌ NADP(+) + (6S)-5,6,7,8-tetrahydrofolate  (intracellular)
   Genes: B598_1069
   KEGG R00939

5. dihydrofolate:NADP+ oxidoreductase, EC 1.5.1.3
   H(+) + NADPH + folate ⇌ dihydrofolate(2-) + NADP(+)  (intracellular)
   Genes: B598_1069
   KEGG R02236

6. 5,6,7,8-tetrahydrofolate:NADP+ oxidoreductase, EC 1.5.1.3
   2 H(+) + 2 NADPH + folate ⇌ 2 NADP(+) + (6S)-5,6,7,8-tetrahydrofolate  (intracellular)
   Genes: B598_1069
   KEGG R00940

7. ATP:2-amino-4-hydroxy-6-hydroxymethyl-7,8-dihydropteridine 6'-pyrophosphotransferase, EC 2.7.6.3
   H(+) + 2-Amino-4-hydroxy-6-hydroxymethyl-7,8-dihydropteridine diphosphate + AMP ⇌ ATP + 2-amino-6-(hydroxymethyl)-7,8-dihydropteridin-4-ol  (intracellular)
   Genes: B598_1070
   KEGG R03503

8. 2-amino-4-hydroxy-6-hydroxymethyl-7,8-dihydropteridine:4-aminobenzoate 2-amino-4-hydroxydihydropteridine-6-methenyltransferase, EC 2.5.1.15
   H2O + 7,8-dihydropteroate ⇌ 4-aminobenzoate + 2-amino-6-(hydroxymethyl)-7,8-dihydropteridin-4-ol  (intracellular)
   Genes: B598_1070
   KEGG R03066

9. 2-amino-4-hydroxy-6-(D-erythro-1,2,3-trihydroxypropyl)-7,8-dihydropteridine glycolaldehyde-lyase, EC 4.1.2.25
   7,8-dihydroneopterin ⇌ glycolaldehyde + 2-amino-6-(hydroxymethyl)-7,8-dihydropteridin-4-ol  (intracellular)
   Genes: B598_1071
   KEGG R03504

10. 2-amino-4-hydroxy-6-hydroxymethyl-7,8-dihydropteridine-diphosphate:4-aminobenzoate 2-amino-4-hydroxydihydropteridine-6-methenyltransferase, EC 2.5.1.15
   2-Amino-4-hydroxy-6-hydroxymethyl-7,8-dihydropteridine diphosphate + 4-aminobenzoate ⇌ diphosphate(3-) + 7,8-dihydropteroate  (intracellular)
   Genes: B598_1070
   KEGG R03067

Genes: B598_1069, B598_1070, B598_1071